AGORA2 Acinetobacter pittii TG6411: Phenylpropanoid biosynthesis
Organism: Acinetobacter pittii TG6411
4 reactions and 2 genes.

1. Coniferyl aldehyde:NADP oxidoreductase (CALDHOR)
   Coniferaldehyde + H2O + NADP+ <-> Ferulate + 2 H+ + NADPH  (cytosol)
   Genes: WP_017399804.1 or B801_RS0112350

2. Coniferyl aldehyde:NAD oxidoreductase (CALDOR)
   Coniferaldehyde + H2O + NAD+ <-> Ferulate + 2 H+ + NADH  (cytosol)
   Genes: B801_RS0112350 or WP_017399804.1

3. sinapoyl aldehyde:NADP oxidoreductase (SALDOR)
   H2O + NADP+ + Sinapaldehyde <-> 2 H+ + NADPH + Sinapate  (cytosol)
   Genes: WP_017399804.1 or B801_RS0112350

4. sinapoyl aldehyde:NAD oxidoreductase (SPLALDOR)
   H2O + NAD+ + Sinapaldehyde <-> 2 H+ + NADH + Sinapate  (cytosol)
   Genes: WP_017399804.1 or B801_RS0112350

Genes: WP_017399804.1, B801_RS0112350